Pathway: One carbon pool by folate - Rhodococcus sp. BH4
KEGG pathway rhbh00670
Organism: Rhodococcus sp. BH4 (Prokaryotes > Bacteria > Actinomycetota > Rhodococcus)
Genes are placed on KEGG's reference pathway by orthology. The organism may not use every step.
Only part of this genome's gene assignments is listed here.
Class: Metabolism > Metabolism of cofactors and vitamins

Reactions
  5,10-Methylenetetrahydrofolate <=> 5,10-Methenyltetrahydrofolate. 5,10-Methylenetetrahydrofolate + NADP+ <=> 5,10-Methenyltetrahydrofolate + NADPH (R01220, EC 1.5.1.5). Catalysed by methylenetetrahydrofolate dehydrogenase (NADP+) / methenyltetrahydrofolate cyclohydrolase: A0W34_09935, A0W34_15955.
  5,10-Methenyltetrahydrofolate <=> 10-Formyltetrahydrofolate. 5,10-Methenyltetrahydrofolate + H2O <=> 10-Formyltetrahydrofolate + H+ (R01655, EC 3.5.4.9). Catalysed by methylenetetrahydrofolate dehydrogenase (NADP+) / methenyltetrahydrofolate cyclohydrolase: A0W34_09935, A0W34_15955.
  L-Cystathionine => L-Cysteine. L-Cystathionine + H2O <=> L-Cysteine + Ammonia + 2-Oxobutanoate (R01001, EC 4.4.1.1). Catalysed by cystathionine gamma-lyase: A0W34_11655.
  Dihydrofolate <=> Tetrahydrofolate. Tetrahydrofolate + NAD+ <=> Dihydrofolate + NADH + H+ (R00936, EC 1.5.1.3). Catalysed by dihydrofolate reductase: A0W34_21420.
  Dihydrofolate <=> Tetrahydrofolate. Tetrahydrofolate + NADP+ <=> Dihydrofolate + NADPH + H+ (R00939, EC 1.5.1.3). Catalysed by dihydrofolate reductase: A0W34_21420.
  5,10-Methylenetetrahydrofolate <=> Tetrahydrofolate. 5,10-Methylenetetrahydrofolate + dUMP + NADPH + H+ <=> Tetrahydrofolate + dTMP + NADP+ (R06613, EC 2.1.1.148). Catalysed by thymidylate synthase (FAD): thyX (A0W34_12900).
  5,10-Methylenetetrahydrofolate => 5-Methyltetrahydrofolate. 5-Methyltetrahydrofolate + NAD+ <=> 5,10-Methylenetetrahydrofolate + NADH + H+ (R07168, EC 1.5.1.54). Catalysed by methylenetetrahydrofolate reductase (NADH): A0W34_16925.
  5,10-Methenyltetrahydrofolate => Tetrahydrofolate. 5'-Phosphoribosylglycinamide + 5,10-Methenyltetrahydrofolate + H2O <=> 5'-Phosphoribosyl-N-formylglycinamide + Tetrahydrofolate (R04326, EC 2.1.2.2). Catalysed by phosphoribosylglycinamide formyltransferase 1: A0W34_21230.
  10-Formyltetrahydrofolate <=> Tetrahydrofolate. 10-Formyltetrahydrofolate + 5'-Phosphoribosylglycinamide <=> Tetrahydrofolate + 5'-Phosphoribosyl-N-formylglycinamide (R04325, EC 2.1.2.2). Catalysed by phosphoribosylglycinamide formyltransferase 1: A0W34_21230.
  10-Formyltetrahydrofolate <=> Tetrahydrofolate. 10-Formyltetrahydrofolate + 1-(5'-Phosphoribosyl)-5-amino-4-imidazolecarboxamide <=> Tetrahydrofolate + 1-(5'-Phosphoribosyl)-5-formamido-4-imidazolecarboxamide (R04560, EC 2.1.2.3). Catalysed by phosphoribosylaminoimidazolecarboxamide formyltransferase / IMP cyclohydrolase: purH (A0W34_21225).
  Folate => Tetrahydrofolate. Tetrahydrofolate + 2 NAD+ <=> Folate + 2 NADH + 2 H+ (R00937, EC 1.5.1.3). Catalysed by dihydrofolate reductase: A0W34_21420.
  Folate => Tetrahydrofolate. Tetrahydrofolate + 2 NADP+ <=> Folate + 2 NADPH + 2 H+ (R00940, EC 1.5.1.3). Catalysed by dihydrofolate reductase: A0W34_21420.
  Folate <=> Dihydrofolate. Dihydrofolate + NAD+ <=> Folate + NADH + H+ (R02235, EC 1.5.1.3). Catalysed by dihydrofolate reductase: A0W34_21420.
  Folate <=> Dihydrofolate. Dihydrofolate + NADP+ <=> Folate + NADPH + H+ (R02236, EC 1.5.1.3). Catalysed by dihydrofolate reductase: A0W34_21420.

Other genes on the map
  A0W34_07575: dihydrolipoyl dehydrogenase [K00382; EC 1.8.1.4]
  A0W34_22055: dihydrolipoyl dehydrogenase [K00382; EC 1.8.1.4]
  A0W34_28840: dihydrolipoyl dehydrogenase [K00382; EC 1.8.1.4]

Modules complete in this genome
  Tetrahydrofolate biosynthesis, GTP => THF (M00126)
